Path2Models BMID000000142638: Alanine, aspartate and glutamate metabolism
Organism: Mycobacterium tuberculosis (strain CCDC5079)
30 reactions and 27 genes.
The model assigns no subsystems; reactions are grouped by the KEGG pathway of their KEGG reaction, so a group may be only a fragment of its pathway. Arrows are two-way because the pipeline did not curate directions.

- H2O + L-glutamine zwitterion + 5-phosphoribosyl diphosphate <=> diphosphate(3-) + 5-phosphonato-D-ribosylaminium(1-) + L-glutamate in the intracellular. 5-phosphoribosylamine:diphosphate phospho-alpha-D-ribosyltransferase (glutamate-amidating) (EC 2.4.2.14), encoded by CCDC5079_0746. KEGG R01072.
- H2O + 2 ATP + L-glutamine zwitterion + bicarbonate <=> 2 H(+) + carbamoyl phosphate(2-) + 2 ADP + L-glutamate + phosphate in the intracellular. hydrogen-carbonate:L-glutamine amido-ligase (ADP-forming, carbamate-phosphorylating) (EC 6.3.5.5), encoded by CCDC5079_1282 or CCDC5079_1283. KEGG R00575.
- H(+) + N-carbamoyl-L-aspartate(2-) + phosphate <=> carbamoyl phosphate(2-) + L-aspartate(1-) in the intracellular. carbamoyl-phosphate:L-aspartate carbamoyltransferase (EC 2.1.3.2), encoded by CCDC5079_1279. KEGG R01397.
- H(+) + IMP(2-) + L-aspartate(1-) + GTP <=> 2 H(+) + GDP(2-) + N(6)-(1,2-dicarboxylatoethyl)-AMP(4-) + phosphate in the intracellular. IMP:L-aspartate ligase (GDP-forming) (EC 6.3.4.4), encoded by CCDC5079_0333. KEGG R01135.
- AMP + fumarate(2-) <=> N(6)-(1,2-dicarboxylatoethyl)-AMP(4-) in the intracellular. N6-(1,2-dicarboxyethyl)AMP AMP-lyase (fumarate-forming) (EC 4.3.2.2), encoded by CCDC5079_0719. KEGG R01083.
- H2O + ATP + L-glutamine zwitterion + L-aspartate(1-) <=> H(+) + diphosphate(3-) + AMP + L-asparagine zwitterion + L-glutamate in the intracellular. L-aspartate:L-glutamine amido-ligase (AMP-forming) (EC 6.3.5.4), encoded by CCDC5079_2036 or CCDC5079_1434 or CCDC5079_3585 or CCDC5079_3587. KEGG R00578.
- NH4(+) + L-aspartate(1-) <=> L-asparagine zwitterion + H2O in the intracellular. L-Asparagine amidohydrolase (EC 3.5.1.1, 3.5.1.38, 3.5.5.4), encoded by CCDC5079_1434 or CCDC5079_2036. KEGG R00485.
- H(+) + diphosphate(3-) + AMP + L-asparagine zwitterion <=> NH4(+) + ATP + L-aspartate(1-) in the intracellular. L-aspartate:ammonia ligase (AMP-forming) (EC 6.3.1.1, 6.3.5.4), encoded by CCDC5079_1434 or CCDC5079_2036. KEGG R00483.
- H2O + dioxygen + L-aspartate(1-) <=> NH4(+) + hydrogen peroxide + oxaloacetate in the intracellular. L-Aspartic acid:oxygen oxidoreductase (deaminating) (EC 1.4.3.15, 1.4.3.16, 1.4.3.2), encoded by CCDC5079_1472. KEGG R00357.
- H2O + L-alanine zwitterion + NAD(+) <=> H(+) + NADH(2-) + NH4(+) + pyruvate in the intracellular. L-Alanine:NAD+ oxidoreductase (deaminating) (EC 1.4.1.1), encoded by CCDC5079_2550 or CCDC5079_0314. KEGG R00396.
- 2 H(+) + NADH(2-) + succinate(2-) <=> 4-oxobutanoate + H2O + NAD(+) in the intracellular. Succinate-semialdehyde:NAD+ oxidoreductase (EC 1.2.1.16, 1.2.1.24), encoded by CCDC5079_0219 or CCDC5079_1606. KEGG R00713.
- H(+) + NADH(2-) + 2-oxoglutarate + L-glutamine zwitterion <=> NAD(+) + 2 L-glutamate in the intracellular. L-glutamate:NAD+ oxidoreductase (transaminating) (EC 1.4.1.14), encoded by CCDC5079_3585 or CCDC5079_3587 or CCDC5079_2285 or CCDC5079_2036. KEGG R00093.
- pyruvate + L-glutamate <=> 2-oxoglutarate + L-alanine zwitterion in the intracellular. L-Alanine:2-oxoglutarate aminotransferase (EC 2.6.1.2), encoded by CCDC5079_0314 or CCDC5079_2550. KEGG R00258.
- H(+) + 2-oxoglutarate + L-glutamine zwitterion + NADPH <=> NADP(+) + 2 L-glutamate in the intracellular. L-Glutamate:NADP+ oxidoreductase (transaminating) (EC 1.4.1.13), encoded by CCDC5079_3585 or CCDC5079_3587 or CCDC5079_2285 or CCDC5079_2036. KEGG R00114.
- H2O + NAD(+) + L-glutamate <=> H(+) + NADH(2-) + NH4(+) + 2-oxoglutarate in the intracellular. L-glutamate:NAD+ oxidoreductase (deaminating) (EC 1.4.1.2, 1.4.1.3, 1.4.1.4), encoded by CCDC5079_2285 or CCDC5079_3585 or CCDC5079_3587. KEGG R00243.
- 4-oxobutanoate + L-glutamate <=> 4-aminobutanoate + 2-oxoglutarate in the intracellular. 4-aminobutanoate:2-oxoglutarate aminotransferase (EC 2.6.1.19), encoded by CCDC5079_2388. KEGG R01648.
- H(+) + L-glutamate <=> CO(2) + 4-aminobutanoate in the intracellular. L-glutamate 1-carboxy-lyase (4-aminobutanoate-forming) (EC 4.1.1.15, 4.1.1.19), encoded by CCDC5079_3178. KEGG R00261.
- 4-oxobutanoate + L-alanine zwitterion <=> 4-aminobutanoate + pyruvate in the intracellular. 4-aminobutyrate transaminase (pyruvate dependent) (EC 2.6.1.-, 2.6.1.96), encoded by CCDC5079_2388. KEGG R10178.
- pyruvate + glycine <=> L-alanine zwitterion + glyoxylate in the intracellular. L-Alanine:glyoxylate aminotransferase (EC 2.6.1.44), encoded by CCDC5079_0314 or CCDC5079_2550. KEGG R00369.
- pyruvate + L-aspartate(1-) <=> L-alanine zwitterion + oxaloacetate in the intracellular. L-alanine:oxaloacetate aminotransferase (EC 2.6.1.12), encoded by CCDC5079_0314 or CCDC5079_2550. KEGG R00400.
- oxaloacetate + L-glutamate <=> 2-oxoglutarate + L-aspartate(1-) in the intracellular. L-Aspartate:2-oxoglutarate aminotransferase (EC 2.6.1.1), encoded by CCDC5079_0314. KEGG R00355.
- H2O + NADP(+) + L-glutamate <=> H(+) + NH4(+) + 2-oxoglutarate + NADPH in the intracellular. L-Glutamate:NADP+ oxidoreductase (deaminating) (EC 1.4.1.13, 1.4.1.2, 1.4.1.3, 1.4.1.4), encoded by CCDC5079_2285 or CCDC5079_3585 or CCDC5079_3587. KEGG R00248.
- H(+) + L-glutamine zwitterion + ADP + phosphate <=> NH4(+) + ATP + L-glutamate in the intracellular. L-Glutamate:ammonia ligase (ADP-forming) (EC 6.3.1.2), encoded by CCDC5079_1735 or CCDC5079_2056 or CCDC5079_2059 or CCDC5079_2623. KEGG R00253.
- 2 H2O + (S)-1-pyrroline-5-carboxylate + NAD(+) <=> H(+) + NADH(2-) + L-glutamate in the intracellular. (S)-1-pyrroline-5-carboxylate:NAD+ oxidoreductase (EC 1.5.1.-, 1.5.1.12), encoded by CCDC5079_1098. KEGG R00707.
- 2 H2O + (S)-1-pyrroline-5-carboxylate + NADP(+) <=> H(+) + NADPH + L-glutamate in the intracellular. (S)-1-pyrroline-5-carboxylate:NADP+ oxidoreductase (EC 1.5.1.12), encoded by CCDC5079_1098. KEGG R00708.
- L-glutamine zwitterion + beta-D-fructofuranose 6-phosphate(2-) <=> 2-ammonio-2-deoxy-D-glucopyranose 6-phosphate(1-) + L-glutamate in the intracellular. L-glutamine:D-fructose-6-phosphate isomerase (deaminating) (EC 2.6.1.16), encoded by CCDC5079_3182 or CCDC5079_1063. KEGG R00768.
- H2O + L-glutamine zwitterion <=> NH4(+) + L-glutamate in the intracellular. L-Glutamine amidohydrolase (EC 1.4.1.13, 1.4.7.1, 3.5.1.2, 3.5.1.38, 4.3.3.6, 6.3.5.4, 6.3.5.5), encoded by CCDC5079_1735 or CCDC5079_2056 or CCDC5079_2059 or CCDC5079_2623. KEGG R00256.
- H(+) + diphosphate(3-) + AMP + (N(omega)-L-arginino)succinate(1-) <=> L-citrulline zwitterion + ATP + L-aspartate(1-) in the intracellular. L-Citrulline:L-aspartate ligase (AMP-forming) (EC 6.3.4.5), encoded by CCDC5079_1537. KEGG R01954.
- 2 H(+) + succinate(2-) + NADPH <=> 4-oxobutanoate + H2O + NADP(+) in the intracellular. Succinate-semialdehyde:NADP+ oxidoreductase (EC 1.2.1.16, 1.2.1.79), encoded by CCDC5079_0219 or CCDC5079_1606. KEGG R00714.
- L-argininium(1+) + fumarate(2-) <=> (N(omega)-L-arginino)succinate(1-) in the intracellular. 2-(Nomega-L-arginino)succinate arginine-lyase (fumarate-forming) (EC 4.3.2.1), encoded by CCDC5079_1538. KEGG R01086.